Valine, leucine and isoleucine degradation in Parabacteroides sp. D25
Subsystem of 658661.0 (lanl/friendlyNets), a genome-scale metabolic model of Parabacteroides sp. D25. It holds 6 reactions and 8 genes.
The model file names no subsystems; reactions are grouped by the subsystem or pathway that their identifiers have in BiGG, VMH, KEGG or MetaCyc, so a group may be only a fragment of its pathway.

reaction | equation | compartment | EC | gene rule | PMID
Propanoyl-CoA:carbon-dioxide ligase (ADP-forming) | Propionyl-CoA + ATP + H2CO3 -> D-methylmalonyl-CoA + ADP + Phosphate + H+ | cytosol | 6.4.1.3 | EKN24610.1 or EKN32287.1 or EKN31846.1 or EKN24611.1 | -
Methylmalonyl-CoA epimerase | L-methylmalonyl-CoA <-> D-methylmalonyl-CoA | cytosol | 5.1.99.1 | EKN25968.1 | -
L-Isoleucine:2-oxoglutarate aminotransferase | L-Isoleucine + 2-Oxoglutarate <-> 3MOP + L-Glutamate | cytosol | 2.6.1.42 | EKN32921.1 | -
L-Valine:2-oxoglutarate aminotransferase | L-Valine + 2-Oxoglutarate <-> L-Glutamate + 3-Methyl-2-oxobutanoate | cytosol | 2.6.1.42, 2.6.1.6 | EKN32921.1 | -
L-Leucine:2-oxoglutarate aminotransferase | 2-Oxoglutarate + L-Leucine <-> 4MOP + L-Glutamate | cytosol | 2.6.1.42, 2.6.1.6, 2.6.1.67 | EKN32921.1 | -
(R)-Methylmalonyl-CoA CoA-carbonylmutase | L-methylmalonyl-CoA <-> Succinyl-CoA | cytosol | 5.4.99.2 | EKN30777.1 or EKN30778.1 | -